AGORA2 Enterococcus faecalis ERV37: Alanine and aspartate metabolism
Organism: Enterococcus faecalis ERV37
8 reactions and 8 genes.

- N(omega)-(L-Arginino)succinate ⇌ L-arginine + Fumarate in the cytosol. Argininosuccinate Lyase (EC 4.3.2.1), encoded by 1134790.3.1607_25.peg.
- N-acetyl-L-aspartate(2-) + H2O → Acetate + L-aspartate in the cytosol. N-Acetyl-L-Aspartate Amidohydrolase (EC 3.5.1.15), encoded by HMPREF1333_RS14050.
- L-aspartate + H+ ⇌ L-alanine + CO2 in the cytosol. L-aspartate 4-carboxy-lyase (L-alanine-forming) (EC 4.1.1.12), encoded by 1134790.3.680.peg.
- L-alanine + glyoxylate → Glycine + Pyruvate in the cytosol. Alanine glyoxylate aminotransferase (irreversible) (EC 2.6.1.44), encoded by HMPREF1333_RS09095 and HMPREF1333_RS09095.
- L-alanine ⇌ D-alanine in the cytosol. Alanine Racemase (EC 5.1.1.1), encoded by 1134790.3.541.peg.
- 2 D-alanine + ATP → ADP + D-Alanyl-D-alanine + H+ + phosphate in the cytosol. D-alanine--D-alanine ligase (EC 6.3.2.4), no gene assigned.
- 2-Oxoglutarate + L-aspartate ⇌ L-glutamate + Oxaloacetate in the cytosol. Aspartate Transaminase (EC 2.6.1.1), encoded by 1134790.3.1617.peg or 1134790.3.621.peg.
- L-asparagine + H2O → L-aspartate + Ammonium in the cytosol. L-Asparagine Amidohydrolase / Cyanoamino Acid Metabolism / Nitrogen Metabolism Ec:3.5.1.1 Ec:3.5.1.38, encoded by 1134790.3.891_15.peg.